Lactobacillus hokkaidonensis LOOC260 (Tjmoutinho/Lactobacillus): genome-scale metabolic model of Paucilactobacillus hokkaidonensis JCM 18461
File 1193095.6.xml in the GitHub repository Tjmoutinho/Lactobacillus.

The model has 1130 reactions, 1194 metabolites and 548 genes. Metabolites by compartment: cytosol 1102, extracellular 92.
The model file names no subsystems; reactions are grouped by the subsystem or pathway that their identifiers have in BiGG, VMH, KEGG or MetaCyc, so a group may be only a fragment of its pathway.

Subsystems (reactions, genes):
- Reactions with no subsystem: 317, 213
- Transport: 97, 70
- Exchange and demand reactions: 93, 0
- Purine metabolism: 51, 39
- Pyrimidine metabolism: 44, 41
- Glycolysis / Gluconeogenesis: 22, 35
- Glycine, serine and threonine metabolism: 22, 33
- Fatty acid biosynthesis: 19, 7
- Arginine and proline metabolism: 18, 16
- Phenylalanine, tyrosine and tryptophan biosynthesis: 17, 15
- Pentose phosphate pathway: 17, 26
- Porphyrin and chlorophyll metabolism: 16, 2
- Pentose and glucuronate interconversions: 15, 23
- Galactose metabolism: 15, 11
- Amino sugar and nucleotide sugar metabolism: 15, 15
- Cysteine and methionine metabolism: 14, 16
- Histidine metabolism: 13, 12
- Alanine, aspartate and glutamate metabolism: 12, 13
- Pantothenate and CoA biosynthesis: 11, 8
- One carbon pool by folate: 11, 7
- Nicotinate and nicotinamide metabolism: 11, 11
- Folate biosynthesis: 10, 7
- Glyoxylate and dicarboxylate metabolism: 10, 10
- Starch and sucrose metabolism: 9, 13
- Terpenoid backbone biosynthesis: 9, 8
- Lysine biosynthesis: 8, 5
- Primary bile acid biosynthesis: 8, 4
- Pyruvate metabolism: 8, 11
- Peptidoglycan biosynthesis: 7, 4
- Fatty acid elongation: 7, 1
- Propanoate metabolism: 7, 9
- Glycerophospholipid metabolism: 7, 6
- Vitamin B6 metabolism: 7, 5
- Thiamine metabolism: 7, 7
- Naphthalene degradation: 7, 9
- Ubiquinone and other terpenoid-quinone biosynthesis: 7, 5
- Anthocyanin biosynthesis: 6, 1
- Glutathione metabolism: 5, 8
- Fructose and mannose metabolism: 5, 6
- Geraniol degradation: 5, 4
- Phenylalanine metabolism: 4, 6
- Atrazine degradation: 4, 3
- Valine, leucine and isoleucine degradation: 4, 1
- Steroid biosynthesis: 4, 1
- Retinol metabolism: 4, 8
- Butanoate metabolism: 4, 5
- Benzoate degradation: 3, 3
- Methane metabolism: 3, 4
- alpha-Linolenic acid metabolism: 3, 1
- beta-Alanine metabolism: 3, 3
- Taurine and hypotaurine metabolism: 3, 4
- Fatty Acid Degradation: 3, 8
- Riboflavin metabolism: 3, 2
- superpathway of chorismate metabolism: 3, 1
- Streptomycin biosynthesis: 3, 4
- Drug metabolism - cytochrome P450: 3, 7
- Carbon fixation in photosynthetic organisms: 3, 4
- Tryptophan metabolism: 3, 3
- D-Glutamine and D-glutamate metabolism: 3, 3
- Limonene and pinene degradation: 2, 2
- Inositol phosphate metabolism: 2, 1
- Arachidonic acid metabolism: 2, 1
- Ether lipid metabolism: 2, 1
- Polycyclic aromatic hydrocarbon degradation: 2, 2
- Lysine degradation: 2, 1
- Chloroalkane and chloroalkene degradation: 2, 7
- D-Alanine metabolism: 2, 3
- Carotenoid biosynthesis: 2, 2
- Glycerolipid metabolism: 2, 9
- Zeatin biosynthesis: 2, 1
- long-chain fatty acid activation: 2, 2
- Drug metabolism - other enzymes: 2, 2
- Tyrosine metabolism: 2, 8
- Biosynthesis of siderophore group nonribosomal peptides: 1, 1
- S-adenosyl-L-methionine cycle I: 1, 1
- superpathway of purines degradation in plants: 1, 1
- superpathway of (Kdo)2-lipid A biosynthesis: 1, 1
- (aminomethyl)phosphonate degradation: 1, 1
- Phosphonate and phosphinate metabolism: 1, 1
- 2-deoxy-D-glucose 6-phosphate degradation: 1, 2
- pyruvate fermentation to opines: 1, 1
- L-proline biosynthesis II (from arginine): 1, 1
- fructan biosynthesis: 1, 1
- glycerol degradation I: 1, 2
- citrate lyase activation: 1, 1
- Sphingolipid metabolism: 1, 2
- Clavulanic acid biosynthesis: 1, 2
- Aminobenzoate degradation: 1, 1
- acetyl-CoA fermentation to butanoate II: 1, 1
- Synthesis and degradation of ketone bodies: 1, 1
- Lipoic acid metabolism: 1, 3
- succinoglycan biosynthesis: 1, 1
- Selenocompound metabolism: 1, 1
- Flavone and flavonol biosynthesis: 1, 2
- rubber biosynthesis: 1, 1
- Nitrogen metabolism: 1, 1
- sophoraflavanone G biosynthesis: 1, 1
- heterolactic fermentation: 1, 2
- ATP biosynthesis: 1, 5
- Citrate cycle (TCA cycle): 1, 1
- Lipopolysaccharide biosynthesis: 1, 1
- superpathway of methylglyoxal degradation: 1, 2
- aerobic respiration I (cytochrome c): 1, 1
- dibenzothiophene desulfurization: 1, 1
- Toluene degradation: 1, 1
- Cyanoamino acid metabolism: 1, 1
- ophiobolin F biosynthesis: 1, 1
- Metabolism of xenobiotics by cytochrome P450: 1, 7
- Ascorbate and aldarate metabolism: 1, 1
- Glycosphingolipid biosynthesis - ganglio series: 1, 1
- L-lysine biosynthesis V: 1, 2
- Sesquiterpenoid and triterpenoid biosynthesis: 1, 1
- Styrene degradation: 1, 1
- C5-Branched dibasic acid metabolism: 1, 1
- sedoheptulose bisphosphate bypass: 1, 2
- pentose phosphate pathway (oxidative branch) I: 1, 1
- superpathway of pentose and pentitol degradation: 1, 1
- poly(ribitol phosphate) wall teichoic acid biosynthesis I (B. subtilis): 1, 0
- Valine, leucine and isoleucine biosynthesis: 1, 0
- enterobacterial common antigen biosynthesis: 1, 0
- superpathway of ergosterol biosynthesis I: 1, 0
- L-leucine degradation I: 1, 0
- L-isoleucine degradation I: 1, 0

Biomass reaction GramPositiveBiomass auto biomass: 41.2914 ATP + 0.00793966 NAD + 0.00793966 NADP + 0.00793966 CoA + 0.00793966 FAD + 0.00793966 Pyridoxal phosphate + 0.00793966 S-Adenosyl-L-methionine + 0.261005 L-Glutamate + 0.00793966 Heme + 0.00793966 Mn2+ + 0.409331 Glycine + 0.00793966 Zn2+ + 0.267561 L-Alanine + 0.0424026 GTP + 0.323695 L-Lysine + 0.148326 L-Aspartate + 0.00793966 GSH + 0.00793966 Sulfate + 0.193398 L-Arginine + 0.0261242 CTP + 0.261005 L-Glutamine + 0.216753 L-Serine + 0.00793966 TPP + 0.00793966 Cu2+ + 0.113498 L-Methionine + 0.0282247 UTP + 0.00793966 Ca2+ + 0.0544956 L-Tryptophan + 0.176189 L-Phenylalanine + 41.257 H+ + 0.11104 L-Tyrosine + 0.056954 L-Cysteine + 0.00793966 Tetrahydrofolate + 0.00793966 Cl- + 0.34746 L-Leucine + 0.0166044 dATP + 0.00793966 Putrescine + 0.0819482 L-Histidine + 0.161028 L-Proline + 0.148326 L-Asparagine + 0.00793966 Co2+ + 0.307716 L-Valine + 0.186842 L-Threonine + 0.00793966 Calomide + 0.00793966 10-Formyltetrahydrofolate + 0.00793966 K+ + 0.00793966 Riboflavin + 0.0102723 dGTP + 0.00793966 Mg + 0.00793966 Spermidine + 0.270429 L-Isoleucine + 0.00793966 5-Methyltetrahydrofolate + 0.0102723 dCTP + 0.0166044 TTP + 0.00793966 Siroheme + 0.00180606 Bactoprenyl diphosphate + 0.00793966 Fe2+ + 0.00793966 fe3 + 0.00180606 tcam + 0.00793966 ACP + 0.00793966 2-Demethylmenaquinone 8 + 0.00793966 Menaquinone 8 + 0.00858713 phosphatidylethanolamine dioctadecanoyl + 0.00858713 Phosphatidylglycerol dioctadecanoyl + 0.00793966 Ubiquinone-8 + 0.00180606 Peptidoglycan polymer (n subunits) + 0.00180606 glycerol teichoic acid (n=45), linked, unsubstituted + 0.00180606 glycerol teichoic acid (n=45), linked, D-ala substituted + 0.00180606 glycerol teichoic acid (n=45), linked, glucose substituted + 0.00858713 Diisoheptadecanoylphosphatidylethanolamine + 0.00858713 Dianteisoheptadecanoylphosphatidylethanolamine + 0.00858713 Diisoheptadecanoylphosphatidylglycerol + 0.00858713 Dianteisoheptadecanoylphosphatidylglycerol + 0.00180606 Stearoyllipoteichoic acid (n=24), linked, unsubstituted + 0.00180606 Isoheptadecanoyllipoteichoic acid (n=24), linked, unsubstituted + 0.00180606 Anteisoheptadecanoyllipoteichoic acid (n=24), linked, unsubstituted + 0.00180606 Stearoyllipoteichoic acid (n=24), linked, glucose substituted + 0.00180606 Isoheptadecanoyllipoteichoic acid (n=24), linked, glucose substituted + 0.00180606 Anteisoheptadecanoyllipoteichoic acid (n=24), linked, glucose substituted + 0.00180606 Stearoyllipoteichoic acid (n=24), linked, N-acetyl-D-glucosamine + 0.00180606 Isoheptadecanoyllipoteichoic acid (n=24), linked, N-acetyl-D-glucosamine + 0.00180606 Anteisoheptadecanoyllipoteichoic acid (n=24), linked, N-acetyl-D-glucosamine + 0.00180606 Stearoyllipoteichoic acid (n=24), linked, D-alanine substituted + 0.00180606 Isoheptadecanoyllipoteichoic acid (n=24), linked, D-alanine substituted + 0.00180606 Anteisoheptadecanoyllipoteichoic acid (n=24), linked, D-alanine substituted + 0.00858713 Stearoylcardiolipin (B. subtilis) + 0.00858713 Isoheptadecanoylcardiolipin (B. subtilis) + 0.00858713 Anteisoheptadecanoylcardiolipin (B. subtilis) + Protein biosynthesis + DNA replication + RNA transcription => 45.354 H2O + 41.257 ADP + 41.2491 Phosphate + 0.1849 PPi + 0.00793966 Dimethylbenzimidazole + 0.00793966 Cobinamide + Biomass + 0.00793966 apo-ACP + 0.00722423 Peptidoglycan polymer (n-1 subunits)